# Nicotinate and nicotinamide metabolism - Actinomyces sp. 432
KEGG pathway actz00760
Organism: Actinomyces sp. 432 (Prokaryotes > Bacteria > Actinomycetota > Actinomyces)
Genes are placed on KEGG's reference pathway by orthology. The organism may not use every step.
Class: Metabolism > Metabolism of cofactors and vitamins

[Reactions]
- Nicotinate D-ribonucleotide <=> Deamino-NAD+. ATP + Nicotinate D-ribonucleotide <=> Diphosphate + Deamino-NAD+ (R03005, EC 2.7.7.18). Catalysed by nicotinate-nucleotide adenylyltransferase: CWT12_03940.
- Deamino-NAD+ => NAD+. ATP + Deamino-NAD+ + L-Glutamine + H2O <=> AMP + Diphosphate + NAD+ + L-Glutamate (R00257, EC 6.3.5.1). Catalysed by NAD+ synthase (glutamine-hydrolysing): CWT12_12580.
- Nicotinate D-ribonucleotide <=> Nicotinate. Nicotinate D-ribonucleotide + Diphosphate + ADP + Orthophosphate <=> Nicotinate + 5-Phospho-alpha-D-ribose 1-diphosphate + ATP + H2O + H+ (R01724, EC 6.3.4.21). Catalysed by nicotinate phosphoribosyltransferase: CWT12_08680.
- Nicotinate D-ribonucleotide => Nicotinate D-ribonucleoside. Nicotinate D-ribonucleotide + H2O <=> Nicotinate D-ribonucleoside + Orthophosphate (R03346, EC 3.1.3.5). Catalysed by 5'-nucleotidase: CWT12_01285, CWT12_01310; 5'-nucleotidase: CWT12_08170.
- Nicotinate D-ribonucleoside <=> Nicotinate. Nicotinate D-ribonucleoside + Orthophosphate <=> Nicotinate + alpha-D-Ribose 1-phosphate + H+ (R02295, EC 2.4.2.1). Catalysed by purine-nucleoside phosphorylase: CWT12_00670, CWT12_04555.
- Deamino-NAD+ => Nicotinate D-ribonucleotide. Deamino-NAD+ + H2O <=> AMP + Nicotinate D-ribonucleotide (R03004, EC 3.6.1.22). Catalysed by NAD+ diphosphatase: CWT12_04505.
- NAD+ => Nicotinamide D-ribonucleotide. NAD+ + H2O <=> AMP + Nicotinamide D-ribonucleotide (R00103, EC 3.6.1.22). Catalysed by NAD+ diphosphatase: CWT12_04505.
- Nicotinamide D-ribonucleotide <=> NAD+. ATP + Nicotinamide D-ribonucleotide <=> Diphosphate + NAD+ (R00137, EC 2.7.7.18). Catalysed by nicotinate-nucleotide adenylyltransferase: CWT12_03940.
- NAD+ => NADP+. ATP + NAD+ <=> ADP + NADP+ (R00104, EC 2.7.1.23). Catalysed by NAD+ kinase: CWT12_04720.
- NAD+ <=> NADP+. NADPH + NAD+ + H+ <=> NADP+ + NADH + H+ (R13176, EC 7.1.1.1). Catalysed by proton-translocating NAD(P)+ transhydrogenase subunit alpha: CWT12_10255; proton-translocating NAD(P)+ transhydrogenase subunit beta: pntB (CWT12_10260).
- Nicotinamide D-ribonucleotide => Nicotinate D-ribonucleotide. Nicotinamide D-ribonucleotide + H2O <=> Nicotinate D-ribonucleotide + Ammonia (R02322, EC 3.5.1.42). Catalysed by nicotinamide-nucleotide amidase: CWT12_08515.
- Nicotinamide D-ribonucleotide => Nicotinamide-beta-riboside. Nicotinamide D-ribonucleotide + H2O <=> Nicotinamide-beta-riboside + Orthophosphate (R02323, EC 3.1.3.5). Catalysed by 5'-nucleotidase: CWT12_01285, CWT12_01310; 5'-nucleotidase: CWT12_08170.
- Nicotinamide-beta-riboside <=> Nicotinamide. Nicotinamide-beta-riboside + Orthophosphate <=> Nicotinamide + alpha-D-Ribose 1-phosphate (R02294, EC 2.4.2.1). Catalysed by purine-nucleoside phosphorylase: CWT12_00670, CWT12_04555.

[Compounds on the reference map, across all species]
NAD+; NADP+; Pyruvate; Succinate; L-Aspartate; Glycerone phosphate; Fumarate; Nicotinamide; Propanoate; Succinate semialdehyde; Nicotinate; 4-Aminobutanoate; Nicotinamide D-ribonucleotide; Nicotine; Deamino-NAD+; 2,3-Dimethylmaleate; 6-Hydroxynicotinate; (S)-6-Hydroxynicotine; 2,5-Dihydroxypyridine; Nicotinate D-ribonucleotide; 6-Hydroxypseudooxynicotine; Maleic acid; Maleamate; Methylitaconate; 1-Methylnicotinamide; 2-Methyleneglutarate; (R)-6-Hydroxynicotine; 2,6-Dihydroxypyridine; Nicotinamide-beta-riboside; 2,3,6-Trihydroxypyridine; (2R,3S)-2,3-Dimethylmalate; Quinolinate; 6-Oxo-1,4,5,6-tetrahydronicotinate; Nicotinurate; Iminoaspartate; Nicotinate D-ribonucleoside; N1-Methyl-2-pyridone-5-carboxamide; N1-Methyl-4-pyridone-5-carboxamide; 1-Methylpyrrolinium; 2,6-Dihydroxynicotinate; 2,6-Dihydroxypseudooxynicotine; 4-Methylaminobutyrate; 2,6-Dihydroxy-N-methylmyosmine; Blue pigment; 2-Formylglutarate; (R)-Nicotine; (S)-2-(Hydroxymethyl)glutarate; N-Formylmaleamic acid; 4-Oxo-1-(3-pyridyl)-1-butanone; 3-Succinoylpyridine; 6-Hydroxy-3-succinoylpyridine; Pseudooxynicotine; 3,3'-Bipyridine-2,2',5,5',6,6'-hexol; 5-(N-Methyl-4,5-dihydro-1H-pyrrol-2-yl)pyridin-2-ol; N-Methylmyosmine

[Related pathways]
- Citrate cycle (TCA cycle); Alanine, aspartate and glutamate metabolism; Tryptophan metabolism; Pyruvate metabolism; C5-Branched dibasic acid metabolism
